Pathway: ABC transporters - Janthinobacterium sp. 17J80-10
KEGG pathway jaj02010
Organism: Janthinobacterium sp. 17J80-10 (Prokaryotes > Bacteria > Betaproteobacteria > Janthinobacterium)
Derived from the reference map by orthology, which does not show that the pathway is active here.
Class: Environmental Information Processing > Membrane transport

Interactions and regulation (reference wiring, genes placed by orthology)
Key: -> activation, -| inhibition, => induced expression, =| repressed expression, --- binding, -+- dissociation, ..> indirect effect, -/- lost interaction, ... state change.
Sulfate/Thiosulfate is linked to the complex of EKL02_07300 [cysA] + cysW + cysT (relation type not given)
Orthophosphate is linked to the complex of pstB/EKL02_15425 [pstB] + pstA + pstC/EKL02_15415 [pstC] + pstS/EKL02_15400 [pstS] (relation type not given)
Tungstate is linked to the complex of EKL02_12745 [tupC] + EKL02_12740 [tupB] + EKL02_12750 [tupA] (relation type not given)
Nitrate/Nitrite/Cyanate is linked to the complex of EKL02_16240 [nrtC] + ntrB + EKL02_16250 [nrtA]/EKL02_16255 [nrtA] (relation type not given)
Orthophosphoric monoester is linked to the complex of EKL02_07630 [phnC] + phnE/EKL02_07625 [phnE] + EKL02_07635 [phnD]/EKL02_09890 [phnD] (relation type not given)
Alkanesulfonate is linked to the complex of EKL02_06860 [ssuB] group (EKL02_06860 [ssuB], EKL02_06910 [ssuB], EKL02_07030 [ssuB], EKL02_07090 [ssuB]) + EKL02_06865 [ssuC] group (EKL02_06865 [ssuC], EKL02_07040 [ssuC], EKL02_07045 [ssuC], EKL02_07080 [ssuC], EKL02_07085 [ssuC]) + EKL02_06870 [ssuA] group (EKL02_06870 [ssuA], EKL02_07020 [ssuA], EKL02_07050 [ssuA], EKL02_07105 [ssuA]) (relation type not given)
Fe3+ is linked to the complex of EKL02_16680 [afuC]/EKL02_16905 [afuC]/EKL02_16920 [afuC] + EKL02_16675 [afuB]/EKL02_16900 [afuB]/EKL02_16925 [afuB] + EKL02_16670 [afuA]/EKL02_16895 [afuA]/EKL02_16930 [afuA] (relation type not given)
Molybdate is linked to the complex of modC + modB + modA (relation type not given)
L-Valine/L-Leucine/L-Isoleucine is linked to the complex of EKL02_00720 [livF] group (EKL02_00720 [livF], EKL02_01135 [livF], EKL02_01275 [livF], EKL02_09680 [livF], EKL02_14705 [livF], EKL02_16395 [livF]) + EKL02_00725 [livG] group (EKL02_00725 [livG], EKL02_01140 [livG], EKL02_01270 [livG], EKL02_09675 [livG], EKL02_14710 [livG], EKL02_16400 [livG]) + EKL02_00730 [livM] group (EKL02_00730 [livM], EKL02_01120 [livM], EKL02_01285 [livM], EKL02_09670 [livM], EKL02_14715 [livM], EKL02_16405 [livM]) + EKL02_00735 [livH] group (EKL02_00735 [livH], EKL02_01125 [livH], EKL02_01280 [livH], EKL02_09665 [livH], EKL02_14720 [livH], EKL02_16410 [livH]) + EKL02_00135 [livK] group (EKL02_00135 [livK], EKL02_00510 [livK], EKL02_00740 [livK], EKL02_01130 [livK], EKL02_01265 [livK], EKL02_01660 [livK], EKL02_01950 [livK], EKL02_02665 [livK], EKL02_02930 [livK], EKL02_03130 [livK], EKL02_03465 [livK], EKL02_05950 [livK], EKL02_05955 [livK], EKL02_05985 [livK], EKL02_06570 [livK], EKL02_08035 [livK], EKL02_08095 [livK], EKL02_08100 [livK], EKL02_08575 [livK], EKL02_09660 [livK], EKL02_10310 [livK], EKL02_11110 [livK], EKL02_11710 [livK], EKL02_13190 [livK], EKL02_14695 [livK], EKL02_16415 [livK]) (relation type not given)
Phospholipid is linked to the complex of EKL02_03020 [mlaF]/EKL02_17650 [mlaF] + mlaE/EKL02_03025 [mlaE] + EKL02_00640 [mlaC]/EKL02_17630 [mlaC] + mlaD/EKL02_03015 [mlaD] + EKL02_17625 [mlaB] (relation type not given)

Genes
EKL02_07260: sulfate ABC transporter substrate-binding protein [K23163]
cysT (EKL02_07290): sulfate ABC transporter permease subunit CysT [K02046]
cysW (EKL02_07295): sulfate ABC transporter permease subunit CysW [K02047]
EKL02_07300: sulfate ABC transporter ATP-binding protein [K02045; EC 7.3.2.3]
EKL02_12750: tungsten ABC transporter substrate-binding protein [K05772]
EKL02_12740: ABC transporter permease subunit [K05773]
EKL02_12745: ABC transporter ATP-binding protein [K06857; EC 7.3.2.6]
EKL02_16250: nitrate ABC transporter substrate-binding protein [K15576]
EKL02_16255: nitrate ABC transporter substrate-binding protein [K15576]
ntrB (EKL02_16245): nitrate ABC transporter, permease protein [K15577]
EKL02_16240: ABC transporter ATP-binding protein [K15578; EC 7.3.2.4]
EKL02_06870: nitrate ABC transporter substrate-binding protein [K15553]
EKL02_07020: nitrate ABC transporter substrate-binding protein [K15553]
EKL02_07050: nitrate ABC transporter substrate-binding protein [K15553]
EKL02_07105: nitrate ABC transporter substrate-binding protein [K15553]
EKL02_06865: ABC transporter permease [K15554]
EKL02_07040: ABC transporter permease [K15554]
EKL02_07045: ABC transporter permease [K15554]
EKL02_07080: ABC transporter permease [K15554]
EKL02_07085: ABC transporter permease [K15554]
EKL02_06860: ABC transporter ATP-binding protein [K15555; EC 7.6.2.14]
EKL02_06910: ABC transporter ATP-binding protein [K15555; EC 7.6.2.14]
EKL02_07030: ABC transporter ATP-binding protein [K15555; EC 7.6.2.14]
EKL02_07090: ABC transporter ATP-binding protein [K15555; EC 7.6.2.14]
modA (EKL02_09180): molybdate ABC transporter substrate-binding protein [K02020]
modB (EKL02_09185): molybdate ABC transporter permease subunit [K02018]
modC (EKL02_09190): molybdenum ABC transporter ATP-binding protein [K02017; EC 7.3.2.5]
EKL02_16670: ABC transporter substrate-binding protein [K02012]
EKL02_16895: extracellular solute-binding protein [K02012]
EKL02_16930: ABC transporter substrate-binding protein [K02012]
EKL02_16675: iron ABC transporter permease [K02011]
EKL02_16900: iron ABC transporter permease [K02011]
EKL02_16925: iron ABC transporter permease [K02011]
EKL02_16680: ABC transporter ATP-binding protein [K02010; EC 7.2.2.7]
EKL02_16905: ABC transporter ATP-binding protein [K02010; EC 7.2.2.7]
EKL02_16920: ABC transporter ATP-binding protein [K02010; EC 7.2.2.7]
EKL02_00640: ABC transporter substrate-binding protein [K07323]
EKL02_17630: ABC transporter substrate-binding protein [K07323]
EKL02_03015: MCE family protein [K02067]
mlaD (EKL02_17640): outer membrane lipid asymmetry maintenance protein MlaD [K02067]
EKL02_03025: ABC transporter permease [K02066]
mlaE (EKL02_17645): lipid asymmetry maintenance ABC transporter permease subunit MlaE [K02066]
EKL02_17625: STAS domain-containing protein [K07122]
EKL02_03020: ATP-binding cassette domain-containing protein [K02065]
EKL02_17650: ABC transporter ATP-binding protein [K02065]
pstS (EKL02_11615): phosphate ABC transporter substrate-binding protein PstS [K02040]
pstS (EKL02_15370): phosphate ABC transporter substrate-binding protein PstS [K02040]
EKL02_15400: phosphate ABC transporter substrate-binding protein [K02040]
pstC (EKL02_11610): phosphate ABC transporter permease subunit PstC [K02037]
EKL02_15415: ABC transporter permease subunit [K02037]
pstA (EKL02_11605): phosphate ABC transporter permease PstA [K02038]
pstA (EKL02_15420): phosphate ABC transporter permease PstA [K02038]
pstB (EKL02_11600): phosphate ABC transporter ATP-binding protein PstB [K02036; EC 7.3.2.1]
EKL02_15425: phosphate ABC transporter ATP-binding protein [K02036; EC 7.3.2.1]
EKL02_07635: putative selenate ABC transporter substrate-binding protein [K02044]
EKL02_09890: phosphate/phosphite/phosphonate ABC transporter substrate-binding protein [K02044]
phnE (EKL02_07620): phosphonate ABC transporter, permease protein PhnE [K02042]
EKL02_07625: ABC transporter permease [K02042]
EKL02_07630: ATP-binding cassette domain-containing protein [K02041; EC 7.3.2.2]
EKL02_00135: ABC transporter substrate-binding protein [K01999]
EKL02_00510: ABC transporter substrate-binding protein [K01999]
EKL02_00740: branched-chain amino acid ABC transporter substrate-binding protein [K01999]
EKL02_01130: ABC transporter substrate-binding protein [K01999]
EKL02_01265: ABC transporter permease [K01999]
EKL02_01660: ABC transporter substrate-binding protein [K01999]
EKL02_01950: ABC transporter substrate-binding protein [K01999]
EKL02_02665: ABC transporter substrate-binding protein [K01999]
EKL02_02930: ABC transporter substrate-binding protein [K01999]
EKL02_03130: ABC transporter substrate-binding protein [K01999]
EKL02_03465: branched-chain amino acid ABC transporter substrate-binding protein [K01999]
EKL02_05950: ABC transporter substrate-binding protein [K01999]
EKL02_05955: ABC transporter permease [K01999]
EKL02_05985: ABC transporter substrate-binding protein [K01999]
EKL02_06570: branched-chain amino acid ABC transporter substrate-binding protein [K01999]
EKL02_08035: ABC transporter permease [K01999]
EKL02_08095: ABC transporter substrate-binding protein [K01999]
EKL02_08100: ABC transporter permease [K01999]
EKL02_08575: ABC transporter substrate-binding protein [K01999]
EKL02_09660: branched-chain amino acid ABC transporter substrate-binding protein [K01999]
EKL02_10310: ABC transporter substrate-binding protein [K01999]
EKL02_11110: ABC transporter substrate-binding protein [K01999]
EKL02_11710: ABC transporter substrate-binding protein [K01999]
EKL02_13190: ABC transporter substrate-binding protein [K01999]
EKL02_14695: ABC transporter substrate-binding protein [K01999]
EKL02_16415: ABC transporter substrate-binding protein [K01999]
EKL02_00735: branched-chain amino acid ABC transporter permease [K01997]
EKL02_01125: branched-chain amino acid ABC transporter permease [K01997]
EKL02_01280: branched-chain amino acid ABC transporter permease [K01997]
EKL02_09665: branched-chain amino acid ABC transporter permease [K01997]
EKL02_14720: branched-chain amino acid ABC transporter permease [K01997]
EKL02_16410: branched-chain amino acid ABC transporter permease [K01997]
EKL02_00730: branched-chain amino acid ABC transporter permease [K01998]
EKL02_01120: branched-chain amino acid ABC transporter permease [K01998]
EKL02_01285: branched-chain amino acid ABC transporter permease [K01998]
EKL02_09670: branched-chain amino acid ABC transporter permease [K01998]
EKL02_14715: ABC transporter ATP-binding protein [K01998]
EKL02_16405: branched-chain amino acid ABC transporter permease [K01998]
EKL02_00725: ABC transporter ATP-binding protein [K01995]
EKL02_01140: ABC transporter ATP-binding protein [K01995]
EKL02_01270: ABC transporter ATP-binding protein [K01995]
EKL02_09675: ABC transporter ATP-binding protein [K01995]
EKL02_14710: ABC transporter ATP-binding protein [K01995]
EKL02_16400: ABC transporter ATP-binding protein [K01995]
EKL02_00720: ABC transporter ATP-binding protein [K01996]
EKL02_01135: ABC transporter ATP-binding protein [K01996]
EKL02_01275: ABC transporter ATP-binding protein [K01996]
EKL02_09680: ABC transporter ATP-binding protein [K01996]
EKL02_14705: ABC transporter ATP-binding protein [K01996]
EKL02_16395: ABC transporter ATP-binding protein [K01996]
EKL02_07175: ABC transporter substrate-binding protein [K13893]
